ViNE_precursor (diCenzo-GC/ViNE_Reconstruction): cyanate degradation
Organism: an organism or community that the file does not name
14 reactions and 105 genes.

- Leave_CARBON-DIOXIDE + Leave_WATER <=> Leave_PROTON + Leave_HCO3 in the C. RXN0-5224, encoded by Leave_MtrunA17Chr4g0028741 or Leave_MtrunA17Chr8g0365441 or Leave_MtrunA17Chr1g0178541 or Leave_MtrunA17Chr5g0413551 or Leave_MtrunA17Chr1g0180331 or Leave_MtrunA17Chr1g0180371 or Leave_MtrunA17Chr1g0178601 or Leave_MtrunA17Chr3g0117671 or Leave_MtrunA17Chr3g0117681 or Leave_MtrunA17Chr7g0264911 or Leave_MtrunA17Chr6g0450641 or Leave_MtrunA17Chr3g0117661 or Leave_MtrunA17Chr3g0117691 or Leave_MtrunA17Chr5g0427341.
- Leave_CARBON-DIOXIDE + Leave_WATER <=> Leave_PROTON + Leave_HCO3 in the H. RXN0-5224, encoded by Leave_MtrunA17Chr4g0028741 or Leave_MtrunA17Chr8g0365441 or Leave_MtrunA17Chr1g0178541 or Leave_MtrunA17Chr5g0413551 or Leave_MtrunA17Chr1g0180331 or Leave_MtrunA17Chr2g0279581 or Leave_MtrunA17Chr6g0450641 or Leave_MtrunA17Chr1g0180371 or Leave_MtrunA17Chr1g0178601 or Leave_MtrunA17Chr3g0117671 or Leave_MtrunA17Chr3g0117681 or Leave_MtrunA17Chr7g0264911 or Leave_MtrunA17Chr3g0117661 or Leave_MtrunA17Chr3g0117691 or Leave_MtrunA17Chr5g0427341.
- Root_WATER + Root_CARBON-DIOXIDE <=> Root_PROTON + Root_HCO3 in the C. RXN0-5224, encoded by Root_MtrunA17Chr4g0028741 or Root_MtrunA17Chr8g0365441 or Root_MtrunA17Chr1g0178541 or Root_MtrunA17Chr5g0413551 or Root_MtrunA17Chr1g0180331 or Root_MtrunA17Chr1g0180371 or Root_MtrunA17Chr1g0178601 or Root_MtrunA17Chr3g0117671 or Root_MtrunA17Chr3g0117681 or Root_MtrunA17Chr7g0264911 or Root_MtrunA17Chr6g0450641 or Root_MtrunA17Chr3g0117661 or Root_MtrunA17Chr3g0117691 or Root_MtrunA17Chr5g0427341.
- Root_CARBON-DIOXIDE + Root_WATER <=> Root_PROTON + Root_HCO3 in the H. RXN0-5224, encoded by Root_MtrunA17Chr4g0028741 or Root_MtrunA17Chr8g0365441 or Root_MtrunA17Chr1g0178541 or Root_MtrunA17Chr5g0413551 or Root_MtrunA17Chr1g0180331 or Root_MtrunA17Chr2g0279581 or Root_MtrunA17Chr6g0450641 or Root_MtrunA17Chr1g0180371 or Root_MtrunA17Chr1g0178601 or Root_MtrunA17Chr3g0117671 or Root_MtrunA17Chr3g0117681 or Root_MtrunA17Chr7g0264911 or Root_MtrunA17Chr3g0117661 or Root_MtrunA17Chr3g0117691 or Root_MtrunA17Chr5g0427341.
- NoduleI_WATER + NoduleI_CARBON-DIOXIDE <=> NoduleI_PROTON + NoduleI_HCO3 in the C. RXN0-5224, encoded by NoduleI_MtrunA17Chr4g0028741 or NoduleI_MtrunA17Chr8g0365441 or NoduleI_MtrunA17Chr1g0178541 or NoduleI_MtrunA17Chr5g0413551 or NoduleI_MtrunA17Chr1g0180331 or NoduleI_MtrunA17Chr1g0180371 or NoduleI_MtrunA17Chr1g0178601 or NoduleI_MtrunA17Chr3g0117671 or NoduleI_MtrunA17Chr3g0117681 or NoduleI_MtrunA17Chr7g0264911 or NoduleI_MtrunA17Chr6g0450641 or NoduleI_MtrunA17Chr3g0117661 or NoduleI_MtrunA17Chr3g0117691 or NoduleI_MtrunA17Chr5g0427341.
- NoduleI_WATER + NoduleI_CARBON-DIOXIDE <=> NoduleI_PROTON + NoduleI_HCO3 in the H. RXN0-5224, encoded by NoduleI_MtrunA17Chr4g0028741 or NoduleI_MtrunA17Chr8g0365441 or NoduleI_MtrunA17Chr1g0178541 or NoduleI_MtrunA17Chr5g0413551 or NoduleI_MtrunA17Chr1g0180331 or NoduleI_MtrunA17Chr2g0279581 or NoduleI_MtrunA17Chr6g0450641 or NoduleI_MtrunA17Chr1g0180371 or NoduleI_MtrunA17Chr1g0178601 or NoduleI_MtrunA17Chr3g0117671 or NoduleI_MtrunA17Chr3g0117681 or NoduleI_MtrunA17Chr7g0264911 or NoduleI_MtrunA17Chr3g0117661 or NoduleI_MtrunA17Chr3g0117691 or NoduleI_MtrunA17Chr5g0427341.
- NoduleIId_WATER + NoduleIId_CARBON-DIOXIDE <=> NoduleIId_PROTON + NoduleIId_HCO3 in the C. RXN0-5224, encoded by NoduleIId_MtrunA17Chr4g0028741 or NoduleIId_MtrunA17Chr8g0365441 or NoduleIId_MtrunA17Chr1g0178541 or NoduleIId_MtrunA17Chr5g0413551 or NoduleIId_MtrunA17Chr1g0180331 or NoduleIId_MtrunA17Chr1g0180371 or NoduleIId_MtrunA17Chr1g0178601 or NoduleIId_MtrunA17Chr3g0117671 or NoduleIId_MtrunA17Chr3g0117681 or NoduleIId_MtrunA17Chr7g0264911 or NoduleIId_MtrunA17Chr6g0450641 or NoduleIId_MtrunA17Chr3g0117661 or NoduleIId_MtrunA17Chr3g0117691 or NoduleIId_MtrunA17Chr5g0427341.
- NoduleIId_WATER + NoduleIId_CARBON-DIOXIDE <=> NoduleIId_PROTON + NoduleIId_HCO3 in the H. RXN0-5224, encoded by NoduleIId_MtrunA17Chr4g0028741 or NoduleIId_MtrunA17Chr8g0365441 or NoduleIId_MtrunA17Chr1g0178541 or NoduleIId_MtrunA17Chr5g0413551 or NoduleIId_MtrunA17Chr1g0180331 or NoduleIId_MtrunA17Chr2g0279581 or NoduleIId_MtrunA17Chr6g0450641 or NoduleIId_MtrunA17Chr1g0180371 or NoduleIId_MtrunA17Chr1g0178601 or NoduleIId_MtrunA17Chr3g0117671 or NoduleIId_MtrunA17Chr3g0117681 or NoduleIId_MtrunA17Chr7g0264911 or NoduleIId_MtrunA17Chr3g0117661 or NoduleIId_MtrunA17Chr3g0117691 or NoduleIId_MtrunA17Chr5g0427341.
- NoduleIIp_WATER + NoduleIIp_CARBON-DIOXIDE <=> NoduleIIp_PROTON + NoduleIIp_HCO3 in the C. RXN0-5224, encoded by NoduleIIp_MtrunA17Chr4g0028741 or NoduleIIp_MtrunA17Chr8g0365441 or NoduleIIp_MtrunA17Chr1g0178541 or NoduleIIp_MtrunA17Chr5g0413551 or NoduleIIp_MtrunA17Chr1g0180331 or NoduleIIp_MtrunA17Chr1g0180371 or NoduleIIp_MtrunA17Chr1g0178601 or NoduleIIp_MtrunA17Chr3g0117671 or NoduleIIp_MtrunA17Chr3g0117681 or NoduleIIp_MtrunA17Chr7g0264911 or NoduleIIp_MtrunA17Chr6g0450641 or NoduleIIp_MtrunA17Chr3g0117661 or NoduleIIp_MtrunA17Chr3g0117691 or NoduleIIp_MtrunA17Chr5g0427341.
- NoduleIIp_WATER + NoduleIIp_CARBON-DIOXIDE <=> NoduleIIp_PROTON + NoduleIIp_HCO3 in the H. RXN0-5224, encoded by NoduleIIp_MtrunA17Chr4g0028741 or NoduleIIp_MtrunA17Chr8g0365441 or NoduleIIp_MtrunA17Chr1g0178541 or NoduleIIp_MtrunA17Chr5g0413551 or NoduleIIp_MtrunA17Chr1g0180331 or NoduleIIp_MtrunA17Chr2g0279581 or NoduleIIp_MtrunA17Chr6g0450641 or NoduleIIp_MtrunA17Chr1g0180371 or NoduleIIp_MtrunA17Chr1g0178601 or NoduleIIp_MtrunA17Chr3g0117671 or NoduleIIp_MtrunA17Chr3g0117681 or NoduleIIp_MtrunA17Chr7g0264911 or NoduleIIp_MtrunA17Chr3g0117661 or NoduleIIp_MtrunA17Chr3g0117691 or NoduleIIp_MtrunA17Chr5g0427341.
- NoduleIZ_WATER + NoduleIZ_CARBON-DIOXIDE <=> NoduleIZ_PROTON + NoduleIZ_HCO3 in the C. RXN0-5224, encoded by NoduleIZ_MtrunA17Chr4g0028741 or NoduleIZ_MtrunA17Chr8g0365441 or NoduleIZ_MtrunA17Chr1g0178541 or NoduleIZ_MtrunA17Chr5g0413551 or NoduleIZ_MtrunA17Chr1g0180331 or NoduleIZ_MtrunA17Chr1g0180371 or NoduleIZ_MtrunA17Chr1g0178601 or NoduleIZ_MtrunA17Chr3g0117671 or NoduleIZ_MtrunA17Chr3g0117681 or NoduleIZ_MtrunA17Chr7g0264911 or NoduleIZ_MtrunA17Chr6g0450641 or NoduleIZ_MtrunA17Chr3g0117661 or NoduleIZ_MtrunA17Chr3g0117691 or NoduleIZ_MtrunA17Chr5g0427341.
- NoduleIZ_WATER + NoduleIZ_CARBON-DIOXIDE <=> NoduleIZ_PROTON + NoduleIZ_HCO3 in the H. RXN0-5224, encoded by NoduleIZ_MtrunA17Chr4g0028741 or NoduleIZ_MtrunA17Chr8g0365441 or NoduleIZ_MtrunA17Chr1g0178541 or NoduleIZ_MtrunA17Chr5g0413551 or NoduleIZ_MtrunA17Chr1g0180331 or NoduleIZ_MtrunA17Chr2g0279581 or NoduleIZ_MtrunA17Chr6g0450641 or NoduleIZ_MtrunA17Chr1g0180371 or NoduleIZ_MtrunA17Chr1g0178601 or NoduleIZ_MtrunA17Chr3g0117671 or NoduleIZ_MtrunA17Chr3g0117681 or NoduleIZ_MtrunA17Chr7g0264911 or NoduleIZ_MtrunA17Chr3g0117661 or NoduleIZ_MtrunA17Chr3g0117691 or NoduleIZ_MtrunA17Chr5g0427341.
- NoduleIII_WATER + NoduleIII_CARBON-DIOXIDE <=> NoduleIII_PROTON + NoduleIII_HCO3 in the C. RXN0-5224, encoded by NoduleIII_MtrunA17Chr4g0028741 or NoduleIII_MtrunA17Chr8g0365441 or NoduleIII_MtrunA17Chr1g0178541 or NoduleIII_MtrunA17Chr5g0413551 or NoduleIII_MtrunA17Chr1g0180331 or NoduleIII_MtrunA17Chr1g0180371 or NoduleIII_MtrunA17Chr1g0178601 or NoduleIII_MtrunA17Chr3g0117671 or NoduleIII_MtrunA17Chr3g0117681 or NoduleIII_MtrunA17Chr7g0264911 or NoduleIII_MtrunA17Chr6g0450641 or NoduleIII_MtrunA17Chr3g0117661 or NoduleIII_MtrunA17Chr3g0117691 or NoduleIII_MtrunA17Chr5g0427341.
- NoduleIII_WATER + NoduleIII_CARBON-DIOXIDE <=> NoduleIII_PROTON + NoduleIII_HCO3 in the H. RXN0-5224, encoded by NoduleIII_MtrunA17Chr4g0028741 or NoduleIII_MtrunA17Chr8g0365441 or NoduleIII_MtrunA17Chr1g0178541 or NoduleIII_MtrunA17Chr5g0413551 or NoduleIII_MtrunA17Chr1g0180331 or NoduleIII_MtrunA17Chr2g0279581 or NoduleIII_MtrunA17Chr6g0450641 or NoduleIII_MtrunA17Chr1g0180371 or NoduleIII_MtrunA17Chr1g0178601 or NoduleIII_MtrunA17Chr3g0117671 or NoduleIII_MtrunA17Chr3g0117681 or NoduleIII_MtrunA17Chr7g0264911 or NoduleIII_MtrunA17Chr3g0117661 or NoduleIII_MtrunA17Chr3g0117691 or NoduleIII_MtrunA17Chr5g0427341.

Genes: Leave_MtrunA17Chr4g0028741, Leave_MtrunA17Chr8g0365441, Leave_MtrunA17Chr1g0178541, Leave_MtrunA17Chr5g0413551, Leave_MtrunA17Chr1g0180331, Leave_MtrunA17Chr1g0180371, Leave_MtrunA17Chr1g0178601, Leave_MtrunA17Chr3g0117671, Leave_MtrunA17Chr3g0117681, Leave_MtrunA17Chr7g0264911, Leave_MtrunA17Chr6g0450641, Leave_MtrunA17Chr3g0117661, Leave_MtrunA17Chr3g0117691, Leave_MtrunA17Chr5g0427341, Leave_MtrunA17Chr2g0279581, Root_MtrunA17Chr4g0028741, Root_MtrunA17Chr8g0365441, Root_MtrunA17Chr1g0178541, Root_MtrunA17Chr5g0413551, Root_MtrunA17Chr1g0180331, Root_MtrunA17Chr1g0180371, Root_MtrunA17Chr1g0178601, Root_MtrunA17Chr3g0117671, Root_MtrunA17Chr3g0117681, Root_MtrunA17Chr7g0264911, Root_MtrunA17Chr6g0450641, Root_MtrunA17Chr3g0117661, Root_MtrunA17Chr3g0117691, Root_MtrunA17Chr5g0427341, Root_MtrunA17Chr2g0279581, NoduleI_MtrunA17Chr4g0028741, NoduleI_MtrunA17Chr8g0365441, NoduleI_MtrunA17Chr1g0178541, NoduleI_MtrunA17Chr5g0413551, NoduleI_MtrunA17Chr1g0180331, NoduleI_MtrunA17Chr1g0180371, NoduleI_MtrunA17Chr1g0178601, NoduleI_MtrunA17Chr3g0117671, NoduleI_MtrunA17Chr3g0117681, NoduleI_MtrunA17Chr7g0264911, NoduleI_MtrunA17Chr6g0450641, NoduleI_MtrunA17Chr3g0117661, NoduleI_MtrunA17Chr3g0117691, NoduleI_MtrunA17Chr5g0427341, NoduleI_MtrunA17Chr2g0279581, NoduleIId_MtrunA17Chr4g0028741, NoduleIId_MtrunA17Chr8g0365441, NoduleIId_MtrunA17Chr1g0178541, NoduleIId_MtrunA17Chr5g0413551, NoduleIId_MtrunA17Chr1g0180331, NoduleIId_MtrunA17Chr1g0180371, NoduleIId_MtrunA17Chr1g0178601, NoduleIId_MtrunA17Chr3g0117671, NoduleIId_MtrunA17Chr3g0117681, NoduleIId_MtrunA17Chr7g0264911, NoduleIId_MtrunA17Chr6g0450641, NoduleIId_MtrunA17Chr3g0117661, NoduleIId_MtrunA17Chr3g0117691, NoduleIId_MtrunA17Chr5g0427341, NoduleIId_MtrunA17Chr2g0279581, NoduleIIp_MtrunA17Chr4g0028741, NoduleIIp_MtrunA17Chr8g0365441, NoduleIIp_MtrunA17Chr1g0178541, NoduleIIp_MtrunA17Chr5g0413551, NoduleIIp_MtrunA17Chr1g0180331, NoduleIIp_MtrunA17Chr1g0180371, NoduleIIp_MtrunA17Chr1g0178601, NoduleIIp_MtrunA17Chr3g0117671, NoduleIIp_MtrunA17Chr3g0117681, NoduleIIp_MtrunA17Chr7g0264911, NoduleIIp_MtrunA17Chr6g0450641, NoduleIIp_MtrunA17Chr3g0117661, NoduleIIp_MtrunA17Chr3g0117691, NoduleIIp_MtrunA17Chr5g0427341, NoduleIIp_MtrunA17Chr2g0279581, NoduleIZ_MtrunA17Chr4g0028741, NoduleIZ_MtrunA17Chr8g0365441, NoduleIZ_MtrunA17Chr1g0178541, NoduleIZ_MtrunA17Chr5g0413551, NoduleIZ_MtrunA17Chr1g0180331, NoduleIZ_MtrunA17Chr1g0180371, NoduleIZ_MtrunA17Chr1g0178601, NoduleIZ_MtrunA17Chr3g0117671, NoduleIZ_MtrunA17Chr3g0117681, NoduleIZ_MtrunA17Chr7g0264911, NoduleIZ_MtrunA17Chr6g0450641, NoduleIZ_MtrunA17Chr3g0117661, NoduleIZ_MtrunA17Chr3g0117691, NoduleIZ_MtrunA17Chr5g0427341, NoduleIZ_MtrunA17Chr2g0279581, NoduleIII_MtrunA17Chr4g0028741, NoduleIII_MtrunA17Chr8g0365441, NoduleIII_MtrunA17Chr1g0178541, NoduleIII_MtrunA17Chr5g0413551, NoduleIII_MtrunA17Chr1g0180331, NoduleIII_MtrunA17Chr1g0180371, NoduleIII_MtrunA17Chr1g0178601, NoduleIII_MtrunA17Chr3g0117671, NoduleIII_MtrunA17Chr3g0117681, NoduleIII_MtrunA17Chr7g0264911, NoduleIII_MtrunA17Chr6g0450641, NoduleIII_MtrunA17Chr3g0117661, NoduleIII_MtrunA17Chr3g0117691, NoduleIII_MtrunA17Chr5g0427341, NoduleIII_MtrunA17Chr2g0279581